Biosynthesis of siderophore group nonribosomal peptides - Corynebacterium diphtheriae HC02
KEGG pathway cde01053
Organism: Corynebacterium diphtheriae HC02 (Prokaryotes > Bacteria > Actinomycetota > Corynebacterium)
The steps and any description are KEGG's general ones. This genome's genes are matched to them by orthology.
Class: Metabolism > Metabolism of terpenoids and polyketides

Reactions
Chorismate <=> Isochorismate (R01717, EC 5.4.4.2). Catalysed by isochorismate synthase: menF (CDHC02_1021).
2,3-Dihydroxybenzoate => Enterochelin. 6 ATP + 3 2,3-Dihydroxybenzoate + 3 L-Serine <=> Enterochelin + 6 AMP + 6 Diphosphate (R07644, EC 6.3.2.14). Catalysed by enterobactin synthetase component D / holo-[acyl-carrier protein] synthase: pptA (CDHC02_1370).

Other genes on the map
/: holo-[acyl-carrier protein] synthase [EC:6.3.2.14 2.7.8.7]
